Zeatin biosynthesis in Listeria monocytogenes serotype 4b (strain F2365)
Subsystem of Path2Models BMID000000140507, a genome-scale metabolic model of Listeria monocytogenes serotype 4b (strain F2365). It holds 1 reaction and 1 gene.
The model assigns no subsystems; reactions are grouped by the KEGG pathway of their KEGG reaction, so a group may be only a fragment of its pathway. Arrows are two-way because the pipeline did not curate directions.

1. delta2-isopentenyl-diphosphate:tRNA isopentenyltransferase (MNXR59223_i), EC 2.5.1.75, 2.5.1.8
   Dimethylallyl diphosphate + polynucleotide ⇌ diphosphate(3-) + tRNA containing 6-isopentenyladenosine  (intracellular)
   Genes: LMOf2365_1311